Phenazine biosynthesis in Pseudomonas aeruginosa PAO1
Subsystem of pseudomodel (karthik1290/Metrec), a genome-scale metabolic model of Pseudomonas aeruginosa PAO1. It holds 7 reactions and 17 genes.

1. phenazine-1-carboxylic acid synthesis, step 1
   L-Glutamine + Chorismate → L-Glutamate + 2-amino-2-deoxyisochorismic acid  (cytoplasm or cytosol)
   Genes: phzE2 or phzE1

2. phenazine-1-carboxylic acid synthesis, step 2
   H2O + 2-amino-2-deoxyisochorismic acid → H+ + Pyruvate + trans-2,3-dihydro-3-hydroxyanthranilic acid  (cytoplasm or cytosol)
   Genes: phzD1 or phzD2

3. phenazine-1-carboxylic acid synthesis, step 3
   2 trans-2,3-dihydro-3-hydroxyanthranilic acid → 2 H2O + 4 H+ + phenazine-1-carboxylic acid + CO2  (cytoplasm or cytosol)
   Genes: phzC2 or phzB2 or phzF2 or phzA2 or phzG2 or phzA1 or phzC1 or phzG1 or phzB1 or phzF1

4. 1-hydroxyphenazine synthase
   O2 + H+ + NADH + phenazine-1-carboxylic acid → H2O + 1-hydroxyphenazine + CO2 + NAD+  (cytoplasm or cytosol)
   Genes: phzS

5. probable phenazine-specific methyltransferase
   phenazine-1-carboxylic acid + S-Adenosyl-L-methionine → S-Adenosyl-L-homocysteine + 5-methylphenazine-1-carboxylic acid betaine  (cytoplasm or cytosol)
   Genes: phzM

6. pyocyanin synthesis
   O2 + H+ + NADH + 5-methylphenazine-1-carboxylic acid betaine → H2O + CO2 + NAD+ + pyocyanin  (cytoplasm or cytosol)
   Genes: phzS

7. phenazine-1-carboxamide synthetase
   H2O + phenazine-1-carboxylic acid + ATP + L-Glutamine → 2 H+ + L-Glutamate + AMP + Diphosphate + phenazine-1-carboxamide  (cytoplasm or cytosol)
   Genes: phzH

Genes: phzS, phzM, phzE2, phzE1, phzD1, phzD2, phzC2, phzB2, phzF2, phzA2, phzG2, phzA1, phzC1, phzG1, phzB1, phzF1, phzH